One subsystem of 1359162.3 (emmamglass/PATHGENN), a genome-scale metabolic model of Anaplasma phagocytophilum str. Webster: 10 reactions and 7 genes.
The model file names no subsystems; reactions are grouped by the subsystem or pathway that their identifiers have in BiGG, VMH, KEGG or MetaCyc, so a group may be only a fragment of its pathway.
Identifiers like apy:YYU_02530 are KEGG genes, often of other species, which seem to stand in for this genome's matching genes.

- Nicotinamide ribonucleotide + H2O <-> N-Ribosylnicotinamide + Phosphate in the cytosol. Nicotinamide ribonucleotide phosphohydrolase (EC 3.1.3.5), encoded by apy:YYU_02530.
- ATP + Nicotinamide ribonucleotide <-> NAD + PPi in the cytosol. Atp:Nicotinamide-Nucleotide Adenylyltransferase, Nucleus (EC 2.7.7.1, 2.7.7.18), encoded by apd:YYY_03680 or bex:A11Q_2530.
- H2O + Nicotinamide ribonucleotide <-> NH3 + Nicotinate ribonucleotide in the cytosol. Nicotinamide-D-ribonucleotide amidohydrolase (EC 3.5.1.42), encoded by aph:APH_1265.
- Nicotinate ribonucleotide + H2O -> Nicotinate D-ribonucleoside + Phosphate in the cytosol. Nicotinate D-ribonucleotide phosphohydrolase (EC 3.1.3.5), encoded by apy:YYU_02530.
- ATP + Nicotinate ribonucleotide -> Deamido-NAD + PPi in the cytosol. Atp:Nicotinamide-Nucleotide Adenylyltransferase, Nucleus (EC 2.7.7.1, 2.7.7.18), encoded by apd:YYY_03680 or bex:A11Q_2530.
- ATP + NH3 + Deamido-NAD -> NAD + PPi + AMP + 2 H+ in the cytosol. Nad(+) Synthetase (EC 6.3.1.5, 6.3.5.1), encoded by aph:APH_0852.
- CO2 + PPi + Nicotinate ribonucleotide -> H+ + PRPP + Quinolinate in the cytosol. Nicotinate-Nucleotide:Pyrophosphate Phosphoribosyltransferase (Carboxylating) (EC 2.4.2.19), no gene assigned.
- 2 H2O + Phosphate + H+ + Quinolinate -> Glycerone-phosphate + Iminoaspartate in the cytosol. Glycerone Phosphate:Iminosuccinate Alkyltransferase (Cyclizing) (EC 2.5.1.72), no gene assigned.
- Iminoaspartate + Glycerone-phosphate -> 2 H2O + Phosphate + H+ + Quinolinate in the cytosol. Quinolinate Synthase (EC 2.5.1.72), encoded by aph:APH_0026.
- ATP + NAD <-> NADP + ADP + H+ in the cytosol. Rxnbwi-19.X (EC 2.7.1.23), encoded by aph:APH_0089.

Subsystem: Nicotinate and nicotinamide metabolism